A KEGG organism pathway
Organism: Mycoplasmopsis fermentans PG18 (Prokaryotes > Bacteria > Mycoplasmatota > Mycoplasmopsis)
Derived from the reference map by orthology, which does not show that the pathway is active here.

Genes
MBIO_0170: molecular chaperone DnaK [K04043]

This pathway is Integrated stress response (ISR) signaling pathway - Mycoplasmopsis fermentans PG18.
KEGG pathway mfp04156
Class: Cellular Processes > Cell growth and death
